RA3 (SystemsBioinformatics/pub-data): genome-scale metabolic model of Pseudomonas putida KT2440
File RA3.mat in the GitHub repository SystemsBioinformatics/pub-data.
Automatically generated from KEGG database

The model has 1371 reactions, 1512 metabolites and 1092 genes. Metabolites by compartment: system 1512.

Subsystems (reactions, genes):
- Reactions with no subsystem: 113, 205
- Purine metabolism: 74, 60
- Porphyrin and chlorophyll metabolism: 50, 42
- Arginine and proline metabolism: 44, 74
- Pyrimidine metabolism: 40, 30
- Glycine, serine and threonine metabolism: 37, 80
- Fatty acid biosynthesis: 37, 41
- Valine, leucine and isoleucine degradation: 32, 54
- Cysteine and methionine metabolism: 29, 39
- Pentose phosphate pathway: 29, 48
- Phenylalanine metabolism: 26, 62
- Glycolysis / Gluconeogenesis: 25, 58
- Benzoate degradation: 22, 54
- Aminoacyl-tRNA biosynthesis: 22, 25
- Arginine biosynthesis: 21, 39
- Propanoate metabolism: 21, 38
- Phenylalanine, tyrosine and tryptophan biosynthesis: 21, 27
- Lipopolysaccharide biosynthesis: 20, 19
- Nicotinate and nicotinamide metabolism: 19, 28
- Pyruvate metabolism: 18, 27
- Folate biosynthesis: 18, 18
- Fatty acid elongation: 18, 16
- Glyoxylate and dicarboxylate metabolism: 17, 51
- Valine, leucine and isoleucine biosynthesis: 17, 12
- Histidine metabolism: 17, 25
- Thiamine metabolism: 17, 16
- Tyrosine metabolism: 17, 27
- Amino sugar and nucleotide sugar metabolism: 16, 13
- Ubiquinone and other terpenoid-quinone biosynthesis: 16, 18
- Fatty acid degradation: 15, 30
- Citrate cycle (TCA cycle): 15, 26
- Alanine, aspartate and glutamate metabolism: 14, 31
- Vitamin B6 metabolism: 14, 10
- Starch and sucrose metabolism: 14, 13
- Tryptophan metabolism: 14, 19
- Fructose and mannose metabolism: 14, 16
- Biotin metabolism: 14, 30
- Riboflavin metabolism: 13, 13
- Terpenoid backbone biosynthesis: 13, 9
- Pantothenate and CoA biosynthesis: 12, 15
- Lysine biosynthesis: 12, 28
- Sulfur metabolism: 12, 26
- Aminobenzoate degradation: 12, 16
- Xylene degradation: 12, 9
- Fluorobenzoate degradation: 12, 7
- Lysine degradation: 11, 24
- Methane metabolism: 11, 14
- Glycerophospholipid metabolism: 11, 14
- Butanoate metabolism: 10, 22
- Toluene degradation: 10, 9
- Cyanoamino acid metabolism: 10, 6
- Glutathione metabolism: 9, 9
- One carbon pool by folate: 9, 9
- Ascorbate and aldarate metabolism: 9, 15
- Drug metabolism - other enzymes: 9, 5
- beta-Alanine metabolism: 8, 29
- Selenocompound metabolism: 8, 11
- Chlorocyclohexane and chlorobenzene degradation: 8, 3
- Nitrogen metabolism: 7, 11
- Chloroalkane and chloroalkene degradation: 7, 22
- Phenylpropanoid biosynthesis: 7, 3
- Geraniol degradation: 7, 19
- Limonene and pinene degradation: 7, 16
- Glucosinolate biosynthesis: 7, 2
- Streptomycin biosynthesis: 6, 9
- Peptidoglycan biosynthesis: 6, 4
- Drug metabolism - cytochrome P450: 6, 10
- Pentose and glucuronate interconversions: 5, 22
- Phosphonate and phosphinate metabolism: 5, 7
- Glycerolipid metabolism: 5, 15
- Steroid hormone biosynthesis: 5, 13
- Naphthalene degradation: 5, 12
- D-Glutamine and D-glutamate metabolism: 4, 5
- Monoterpenoid biosynthesis: 4, 1
- Isoquinoline alkaloid biosynthesis: 4, 1
- Monobactam biosynthesis: 4, 5
- Lipoic acid metabolism: 4, 2
- Nitrotoluene degradation: 4, 9
- Steroid degradation: 4, 16
- Taurine and hypotaurine metabolism: 3, 6
- Galactose metabolism: 3, 5
- D-Alanine metabolism: 3, 7
- Carbon fixation in photosynthetic organisms: 3, 3
- Inositol phosphate metabolism: 3, 3
- Caprolactam degradation: 3, 9
- Biosynthesis of unsaturated fatty acids: 3, 18
- Glycosaminoglycan degradation: 3, 1
- alpha-Linolenic acid metabolism: 3, 5
- Biosynthesis of type II polyketide backbone: 3, 1
- Biosynthesis of type II polyketide products: 3, 1
- Synthesis and degradation of ketone bodies: 2, 4
- Penicillin and cephalosporin biosynthesis: 2, 2
- Styrene degradation: 2, 3
- Atrazine degradation: 2, 1
- 2-Oxocarboxylic acid metabolism: 2, 3
- Biosynthesis of enediyne antibiotics: 2, 5
- Biosynthesis of antibiotics: 2, 11
- Microbial metabolism in diverse environments: 1, 4
- Dioxin degradation: 1, 1
- Phenazine biosynthesis: 1, 3
- Zeatin biosynthesis: 1, 1
- Biosynthesis of amino acids: 1, 1
- Carbon metabolism: 1, 3
- Retinol metabolism: 1, 8
- C5-Branched dibasic acid metabolism: 1, 2
- Furfural degradation: 1, 1
- Sphingolipid metabolism: 1, 2
- Ethylbenzene degradation: 1, 5
- Polycyclic aromatic hydrocarbon degradation: 1, 1
- Glycosphingolipid biosynthesis - globo and isoglobo series: 1, 1
- Biosynthesis of ansamycins: 1, 1
- Tetracycline biosynthesis: 1, 1
- Metabolism of xenobiotics by cytochrome P450: 1, 8
- Biosynthesis of siderophore group nonribosomal peptides: 1, 7
- Insect hormone biosynthesis: 1, 7
- Biosynthesis of secondary metabolites: 1, 8
- Betalain biosynthesis: 1, 1
- Carbon fixation pathways in prokaryotes: 1, 1
- Polyketide sugar unit biosynthesis: 1, 1
- D-Arginine and D-ornithine metabolism: 1, 1